Pathway: Glutathione metabolism - Vibrio cholerae O1 El Tor N16961
KEGG pathway vch00480
Organism: Vibrio cholerae O1 El Tor N16961 (Prokaryotes > Bacteria > other Gammaproteobacteria > Vibrio)
Derived from the reference map by orthology, which does not show that the pathway is active here.
Class: Metabolism > Metabolism of other amino acids

[Reactions]
5-Oxoproline => L-Glutamate. ATP + 5-Oxoproline + 2 H2O <=> ADP + Orthophosphate + L-Glutamate (R00251, EC 3.5.2.9). Catalysed by 5-oxoprolinase (ATP-hydrolysing) subunit A: VC_A0776; 5-oxoprolinase (ATP-hydrolysing) subunit C: VC_A0778.
Glutathione => Cys-Gly + L-Glutamate. Glutathione + H2O <=> Cys-Gly + L-Glutamate (R00494, EC 3.4.19.13). Catalysed by gamma-glutamyltranspeptidase / glutathione hydrolase: VC_0194.
Glutathione + L-Amino acid => (5-L-Glutamyl)-L-amino acid + Cys-Gly. Glutathione + L-Amino acid <=> Cys-Gly + (5-L-Glutamyl)-L-amino acid (R01262, EC 2.3.2.2). Catalysed by gamma-glutamyltranspeptidase / glutathione hydrolase: VC_0194.
R-S-Glutathione => R-S-Cysteinylglycine + L-Glutamate. R-S-Glutathione + H2O <=> R-S-Cysteinylglycine + L-Glutamate (R03916, EC 2.3.2.2). Catalysed by gamma-glutamyltranspeptidase / glutathione hydrolase: VC_0194.

[Modules complete in this genome]
Glutathione biosynthesis, glutamate => glutathione (M00118)
